A KEGG organism pathway
Organism: Salmo trutta (river trout) (Eukaryotes > Animals > Fishes > other Teleostei)
The steps and any description are KEGG's general ones. This genome's genes are matched to them by orthology.

Reaction sequence 1 (genes listed for only part of it)
(1) 4-Hydroxybenzoate + all-trans-Polyprenyl diphosphate => 4-Hydroxy-3-polyprenylbenzoate. all-trans-Polyprenyl diphosphate + 4-Hydroxybenzoate <=> 4-Hydroxy-3-polyprenylbenzoate + Diphosphate (R05000, EC 2.5.1.39). Catalysed by 4-hydroxybenzoate polyprenyltransferase: coq2 (115199887).
(2) 4-Hydroxy-3-polyprenylbenzoate => 3,4-Dihydroxy-5-polyprenylbenzoate. 4-Hydroxy-3-polyprenylbenzoate + 2 Reduced [2Fe-2S] ferredoxin + Oxygen + 2 H+ <=> 3,4-Dihydroxy-5-polyprenylbenzoate + 2 Oxidized [2Fe-2S] ferredoxin + H2O (R08770, EC 1.14.15.45). Catalysed by 4-hydroxy-3-polyprenylbenzoate 5-hydroxylase / 2-methoxy-6-polyprenylphenol 4-hydroxylase: coq6 (115162306).
(3) 3,4-Dihydroxy-5-polyprenylbenzoate => 3-Methoxy-4-hydroxy-5-polyprenylbenzoate. 3,4-Dihydroxy-5-polyprenylbenzoate + S-Adenosyl-L-methionine <=> 3-Methoxy-4-hydroxy-5-polyprenylbenzoate + S-Adenosyl-L-homocysteine (R08771, EC 2.1.1.114). Catalysed by polyprenyldihydroxybenzoate methyltransferase / 3-demethylubiquinol 3-O-methyltransferase: 115177398.
(4) 3-Methoxy-4-hydroxy-5-polyprenylbenzoate => 2-Polyprenyl-6-methoxyphenol. 3-Methoxy-4-hydroxy-5-polyprenylbenzoate <=> 2-Polyprenyl-6-methoxyphenol + CO2 (R08772, EC 4.1.1.130). Catalysed by 4-hydroxy-3-methoxy-5-polyprenylbenzoate decarboxylase: coq4 (115159585), 115204053.
(5) 2-Polyprenyl-6-methoxyphenol => 2-Methoxy-6-all-trans-polyprenyl-1,4-benzoquinol. 2-Polyprenyl-6-methoxyphenol + 2 Reduced [2Fe-2S] ferredoxin + Oxygen + 2 H+ <=> 2-Methoxy-6-all-trans-polyprenyl-1,4-benzoquinol + 2 Oxidized [2Fe-2S] ferredoxin + H2O (R13426, EC 1.14.15.46). Catalysed by 4-hydroxy-3-polyprenylbenzoate 5-hydroxylase / 2-methoxy-6-polyprenylphenol 4-hydroxylase: coq6.
(6) 2-Methoxy-6-all-trans-polyprenyl-1,4-benzoquinol => 5-Methoxy-2-methyl-3-(all-trans-polyprenyl)benzene-1,4-diol. S-Adenosyl-L-methionine + 2-Methoxy-6-all-trans-polyprenyl-1,4-benzoquinol <=> S-Adenosyl-L-homocysteine + 5-Methoxy-2-methyl-3-(all-trans-polyprenyl)benzene-1,4-diol (R09737, EC 2.1.1.201). Catalysed by 2-methoxy-6-polyprenyl-1,4-benzoquinol methylase: coq5 (115164116).
(7) 5-Methoxy-2-methyl-3-(all-trans-polyprenyl)benzene-1,4-diol => 2-Polyprenyl-3-methyl-6-methoxy-1,4-benzoquinone. Reaction R13456. No gene is listed for this step.
(8) 2-Polyprenyl-3-methyl-6-methoxy-1,4-benzoquinone => 2-Polyprenyl-3-methyl-5-hydroxy-6-methoxy-1,4-benzoquinone. Reaction R13408. No gene is listed for this step.
(9) 2-Polyprenyl-3-methyl-5-hydroxy-6-methoxy-1,4-benzoquinone => Ubiquinone. 2-Polyprenyl-3-methyl-5-hydroxy-6-methoxy-1,4-benzoquinone + S-Adenosyl-L-methionine <=> Ubiquinone + S-Adenosyl-L-homocysteine (R08781, EC 2.1.1.64). Catalysed by polyprenyldihydroxybenzoate methyltransferase / 3-demethylubiquinol 3-O-methyltransferase: 115177398.

Reaction sequence 2 (genes listed for only part of it)
(1) L-Tryptophan => L-Formylkynurenine. L-Tryptophan + Oxygen <=> L-Formylkynurenine (R00678, EC 1.13.11.11, 1.13.11.52). Catalysed by tryptophan 2,3-dioxygenase: 115205110; indoleamine 2,3-dioxygenase: 115164544, 115193722.
(2) L-Formylkynurenine => L-Kynurenine. L-Formylkynurenine + H2O <=> Formate + L-Kynurenine (R01959, EC 3.5.1.9). Catalysed by arylformamidase: 115147545, 115184172.
(3) L-Kynurenine => 3-Hydroxy-L-kynurenine. Reaction R01960. No gene is listed for this step.
(4) 3-Hydroxy-L-kynurenine => 3-Hydroxyanthranilate. 3-Hydroxy-L-kynurenine + H2O <=> 3-Hydroxyanthranilate + L-Alanine (R02668, EC 3.7.1.3). Catalysed by kynureninase: kynu (115179145).
(5) 3-Hydroxyanthranilate => 2-Amino-3-carboxymuconate semialdehyde. 3-Hydroxyanthranilate + Oxygen <=> 2-Amino-3-carboxymuconate semialdehyde (R02665, EC 1.13.11.6). Catalysed by 3-hydroxyanthranilate 3,4-dioxygenase: haao (115153081), haao (115193927).
(6) 2-Amino-3-carboxymuconate semialdehyde => Quinolinate. Quinolinate + H2O <=> 2-Amino-3-carboxymuconate semialdehyde (R04293). Non-enzymatic.
(7) Quinolinate => Nicotinate D-ribonucleotide. Reaction R03348. No gene is listed for this step.
(8) Nicotinate D-ribonucleotide => Deamino-NAD+. ATP + Nicotinate D-ribonucleotide <=> Diphosphate + Deamino-NAD+ (R03005, EC 2.7.7.1, 2.7.7.18). Catalysed by nicotinamide mononucleotide adenylyltransferase: 115169795.
(9) Deamino-NAD+ => NAD+. ATP + Deamino-NAD+ + L-Glutamine + H2O <=> AMP + Diphosphate + NAD+ + L-Glutamate (R00257, EC 6.3.5.1). Catalysed by NAD+ synthase (glutamine-hydrolysing): 115202961.

Reaction sequence 3
(1) IMP => N6-(1,2-Dicarboxyethyl)-AMP. GTP + IMP + L-Aspartate <=> GDP + Orthophosphate + N6-(1,2-Dicarboxyethyl)-AMP (R01135, EC 6.3.4.4). Catalysed by adenylosuccinate synthase: 115172664.
(2) N6-(1,2-Dicarboxyethyl)-AMP => AMP. N6-(1,2-Dicarboxyethyl)-AMP <=> Fumarate + AMP (R01083, EC 4.3.2.2). Catalysed by adenylosuccinate lyase: 115196283.
(3) AMP => ADP. ATP + AMP <=> 2 ADP (R00127, EC 2.7.4.3). Catalysed by adenylate kinase: 115159539, 115173468, 115175120, ak2 (115176192), 115204096; adenylate kinase: ak6 (115200567); adenylate/nucleoside-diphosphate kinase: ak9 (115177144). Alternatively: Nucleoside triphosphate + AMP <=> NDP + ADP (R00333, EC 2.7.4.10). Catalysed by nucleoside-triphosphate--adenylate kinase: 115149430, ak3 (115159127).
(4) ADP => ATP. ATP + NDP <=> ADP + Nucleoside triphosphate (R00331, EC 2.7.4.6). Catalysed by nucleoside-diphosphate kinase: nme6 (115150481), nme7 (115151437), 115156592, nme4 (115170735), nme3 (115170738), 115171041, 115197180, nme2a (115201228), 115207528; adenylate/nucleoside-diphosphate kinase: ak9.

Reaction sequence 4
(1) UMP <=> UDP. ATP + UMP <=> ADP + UDP (R00158, EC 2.7.4.14). Catalysed by UMP-CMP kinase: 115156677; UMP-CMP kinase 2, mitochondrial: cmpk2 (115162543).
(2) UDP <=> UTP. ATP + UDP <=> ADP + UTP (R00156, EC 2.7.4.6). Catalysed by nucleoside-diphosphate kinase: nme6, nme7, 115156592, nme4, nme3, 115171041, 115197180, nme2a, 115207528; adenylate/nucleoside-diphosphate kinase: ak9.
(3) UTP => CTP. ATP + UTP + Ammonia <=> ADP + Orthophosphate + CTP (R00571, EC 6.3.4.2). Catalysed by CTP synthase: 115173766, ctps1 (115175706), ctps1b (115177440). Alternatively: ATP + UTP + L-Glutamine + H2O <=> ADP + Orthophosphate + CTP + L-Glutamate (R00573, EC 6.3.4.2). Catalysed by CTP synthase: 115173766, ctps1, ctps1b.
(4) CTP <=> CDP. ATP + CDP <=> ADP + CTP (R00570, EC 2.7.4.6). Catalysed by nucleoside-diphosphate kinase: nme6, nme7, 115156592, nme4, nme3, 115171041, 115197180, nme2a, 115207528; adenylate/nucleoside-diphosphate kinase: ak9.

Reaction sequence 5 (genes listed for only part of it)
(1) Glycine => 5-Aminolevulinate. Succinyl-CoA + Glycine <=> 5-Aminolevulinate + CoA + CO2 (R00830, EC 2.3.1.37). Catalysed by 5-aminolevulinate synthase: alas2 (115166040), 115168389.
(2) 5-Aminolevulinate => Porphobilinogen. Reaction R00036. No gene is listed for this step.
(3) Porphobilinogen => Hydroxymethylbilane. 4 Porphobilinogen + H2O <=> Hydroxymethylbilane + 4 Ammonia (R00084, EC 2.5.1.61). Catalysed by hydroxymethylbilane synthase: hmbsa (115154961), 115162949, hmbsb (115205906).
(4) Hydroxymethylbilane => Uroporphyrinogen III. Hydroxymethylbilane <=> Uroporphyrinogen III + H2O (R03165, EC 4.2.1.75). Catalysed by uroporphyrinogen-III synthase: 115184969.
(5) Uroporphyrinogen III => Coproporphyrinogen III. Reaction R03197. No gene is listed for this step.
(6) Coproporphyrinogen III => Protoporphyrinogen IX. Coproporphyrinogen III + Oxygen <=> Protoporphyrinogen IX + 2 CO2 + 2 H2O (R03220, EC 1.3.3.3). Catalysed by coproporphyrinogen III oxidase: cpox (115151552).
(7) Protoporphyrinogen IX => Protoporphyrin. Reaction R03222. No gene is listed for this step.
(8) Protoporphyrin => Heme. Protoporphyrin + Fe2+ <=> Heme + 2 H+ (R00310, EC 4.98.1.1). Catalysed by protoporphyrin/coproporphyrin ferrochelatase: fech (115160156).

Reaction sequence 6
(1) GTP => (8S)-3',8-Cyclo-7,8-dihydroguanosine 5'-triphosphate. GTP + S-Adenosyl-L-methionine + Reduced acceptor <=> (8S)-3',8-Cyclo-7,8-dihydroguanosine 5'-triphosphate + 5'-Deoxyadenosine + L-Methionine + Acceptor (R09394, EC 4.1.99.22). Catalysed by GTP 3',8-cyclase / cyclic pyranopterin monophosphate synthase: mocs1 (115162605), mocs1 (115202807).
(2) (8S)-3',8-Cyclo-7,8-dihydroguanosine 5'-triphosphate => Precursor Z. (8S)-3',8-Cyclo-7,8-dihydroguanosine 5'-triphosphate + H2O <=> Precursor Z + Diphosphate (R11372, EC 4.6.1.17). Catalysed by GTP 3',8-cyclase / cyclic pyranopterin monophosphate synthase: mocs1.
(3) Precursor Z => Molybdopterin. Precursor Z + 2 Thiocarboxy-[sulfur-carrier protein] <=> Molybdopterin + 2 Sulfur-carrier protein (R09395, EC 2.8.1.12). Catalysed by molybdopterin synthase catalytic subunit: 115159163.
(4) Molybdopterin => Adenylated molybdopterin. ATP + Molybdopterin <=> Diphosphate + Adenylated molybdopterin (R09726, EC 2.7.7.75). Catalysed by gephyrin: 115159151, gphna (115161780).
(5) Adenylated molybdopterin => Molybdoenzyme molybdenum cofactor. Adenylated molybdopterin + Molybdate <=> Molybdoenzyme molybdenum cofactor + AMP + H2O (R09735, EC 2.10.1.1). Catalysed by gephyrin: 115159151, gphna.

Reaction sequence 7
(1) Tetrahydrofolate => 5,10-Methylenetetrahydrofolate. 5,10-Methylenetetrahydrofolate + Glycine + H2O <=> Tetrahydrofolate + L-Serine (R00945, EC 2.1.2.1). Catalysed by glycine hydroxymethyltransferase: 115188902, 115188904, shmt2 (115207343).
(2) 5,10-Methylenetetrahydrofolate <=> 5,10-Methenyltetrahydrofolate. 5,10-Methylenetetrahydrofolate + NADP+ <=> 5,10-Methenyltetrahydrofolate + NADPH (R01220, EC 1.5.1.5). Catalysed by methylenetetrahydrofolate dehydrogenase (NADP+) / methenyltetrahydrofolate cyclohydrolase / formyltetrahydrofolate synthetase: mthfd1b (115172681), 115195466.
(3) 5,10-Methenyltetrahydrofolate <=> 10-Formyltetrahydrofolate. 5,10-Methenyltetrahydrofolate + H2O <=> 10-Formyltetrahydrofolate + H+ (R01655, EC 3.5.4.9). Catalysed by methylenetetrahydrofolate dehydrogenase (NADP+) / methenyltetrahydrofolate cyclohydrolase / formyltetrahydrofolate synthetase: mthfd1b, 115195466.
(4) 10-Formyltetrahydrofolate => Tetrahydrofolate. Tetrahydrofolate + Formate + ATP <=> ADP + Orthophosphate + 10-Formyltetrahydrofolate (R00943, EC 6.3.4.3). Catalysed by methylenetetrahydrofolate dehydrogenase (NADP+) / methenyltetrahydrofolate cyclohydrolase / formyltetrahydrofolate synthetase: mthfd1b, 115195466; monofunctional C1-tetrahydrofolate synthase, mitochondrial: mthfd1l (115180582).

Reaction sequence 8 (genes listed for only part of it)
(1) Pantothenate => D-4'-Phosphopantothenate. Reaction R03018. No gene is listed for this step.
(2) D-4'-Phosphopantothenate => (R)-4'-Phosphopantothenoyl-L-cysteine. ATP + D-4'-Phosphopantothenate + L-Cysteine <=> AMP + Diphosphate + (R)-4'-Phosphopantothenoyl-L-cysteine (R04230, EC 6.3.2.51). Catalysed by phosphopantothenate---cysteine ligase (ATP): ppcs (115150922).
(3) (R)-4'-Phosphopantothenoyl-L-cysteine => Pantetheine 4'-phosphate. (R)-4'-Phosphopantothenoyl-L-cysteine <=> Pantetheine 4'-phosphate + CO2 (R03269, EC 4.1.1.36). Catalysed by phosphopantothenoylcysteine decarboxylase: ppcdc (115192975).
(4) Pantetheine 4'-phosphate => Dephospho-CoA. ATP + Pantetheine 4'-phosphate <=> Diphosphate + Dephospho-CoA (R03035, EC 2.7.7.3). Catalysed by phosphopantetheine adenylyltransferase / dephospho-CoA kinase: coasy (115161334).
(5) Dephospho-CoA => CoA. ATP + Dephospho-CoA <=> ADP + CoA (R00130, EC 2.7.1.24). Catalysed by dephospho-CoA kinase: dcakd (115161378); phosphopantetheine adenylyltransferase / dephospho-CoA kinase: coasy.

Reaction sequence 9
(1) L-Glutamate => gamma-L-Glutamyl-L-cysteine. ATP + L-Glutamate + L-Cysteine <=> ADP + Orthophosphate + gamma-L-Glutamyl-L-cysteine (R00894, EC 6.3.2.2). Catalysed by glutamate---cysteine ligase catalytic subunit: 115153437, gclc (115201609); glutamate---cysteine ligase regulatory subunit: gclm (115158377), 115192507.
(2) gamma-L-Glutamyl-L-cysteine => Glutathione. ATP + gamma-L-Glutamyl-L-cysteine + Glycine <=> ADP + Orthophosphate + Glutathione (R00497, EC 6.3.2.3). Catalysed by glutathione synthase: gss (115165949).

Reaction sequence 10
(1) L-Glutamine => Carbamoyl phosphate. 2 ATP + L-Glutamine + HCO3- + H2O <=> 2 ADP + Orthophosphate + L-Glutamate + Carbamoyl phosphate (R00575, EC 6.3.5.5). Catalysed by carbamoyl-phosphate synthase / aspartate carbamoyltransferase / dihydroorotase: 115174751, cad (115192272).
(2) Carbamoyl phosphate => N-Carbamoyl-L-aspartate. Carbamoyl phosphate + L-Aspartate <=> Orthophosphate + N-Carbamoyl-L-aspartate (R01397, EC 2.1.3.2). Catalysed by carbamoyl-phosphate synthase / aspartate carbamoyltransferase / dihydroorotase: 115174751, cad.
(3) N-Carbamoyl-L-aspartate => (S)-Dihydroorotate. (S)-Dihydroorotate + H2O <=> N-Carbamoyl-L-aspartate (R01993, EC 3.5.2.3). Catalysed by carbamoyl-phosphate synthase / aspartate carbamoyltransferase / dihydroorotase: 115174751, cad.
(4) (S)-Dihydroorotate => Orotate. (S)-Dihydroorotate + Quinone <=> Orotate + Hydroquinone (R01868, EC 1.3.5.2). Catalysed by dihydroorotate dehydrogenase: dhodh (115167363).
(5) Orotate + 5-Phospho-alpha-D-ribose 1-diphosphate => Orotidine 5'-phosphate. Orotidine 5'-phosphate + Diphosphate <=> Orotate + 5-Phospho-alpha-D-ribose 1-diphosphate (R01870, EC 2.4.2.10). Catalysed by uridine monophosphate synthetase: 115156098, umps (115160685).
(6) Orotidine 5'-phosphate => UMP. Orotidine 5'-phosphate <=> UMP + CO2 (R00965, EC 4.1.1.23). Catalysed by uridine monophosphate synthetase: 115156098, umps.

Reaction sequence 11 (genes listed for only part of it)
(1) Octanoyl-[acp] => [Glycine cleavage system H]-N6-octanoyl-L-lysine. Octanoyl-[acp] + Glycine cleavage system H <=> [Glycine cleavage system H]-N6-octanoyl-L-lysine + Acyl-carrier protein (R12428, EC 2.3.1.181). Catalysed by lipoyl(octanoyl) transferase 2: lipt2 (115162902).
(2) [Glycine cleavage system H]-N6-octanoyl-L-lysine => Dihydrolipoylprotein. Reaction R12424. No gene is listed for this step.
(3) Dihydrolipoylprotein => Enzyme N6-(dihydrolipoyl)lysine. Dihydrolipoylprotein + Lipoyl-carrier protein E2 <=> Glycine cleavage system H + Enzyme N6-(dihydrolipoyl)lysine (R12432, EC 2.3.1.204). Catalysed by lipoyltransferase 1: lipt1 (115196254).

Further reactions
L-Glutamate => L-Glutamyl-tRNA(Glu). tRNA(Glu) + L-Glutamate + ATP <=> L-Glutamyl-tRNA(Glu) + Diphosphate + AMP (R05578, EC 6.1.1.17). Catalysed by bifunctional glutamyl/prolyl-tRNA synthetase: eprs1 (115162607), 115202798.
Malonyl-[acp] methyl ester => 3-Ketoglutaryl-[acp] methyl ester. Malonyl-[acp] methyl ester + Malonyl-[acyl-carrier protein] <=> 3-Ketoglutaryl-[acp] methyl ester + CO2 + Acyl-carrier protein (R10115, EC 2.3.1.179). Catalysed by 3-oxoacyl-[acyl-carrier-protein] synthase II: oxsm (115173785).
Glutaryl-[acp] methyl ester => 3-Ketopimeloyl-[acp] methyl ester. Glutaryl-[acp] methyl ester + Malonyl-[acyl-carrier protein] <=> 3-Ketopimeloyl-[acp] methyl ester + CO2 + Acyl-carrier protein (R10119, EC 2.3.1.179). Catalysed by 3-oxoacyl-[acyl-carrier-protein] synthase II: oxsm.
Riboflavin => FMN. ATP + Riboflavin <=> ADP + FMN (R00549, EC 2.7.1.26). Catalysed by riboflavin kinase: rfk (115164827), 115199828.
Cob(II)yrinate a,c diamide => Adenosyl cobyrinate a,c diamide. 2 ATP + 2 Cob(II)yrinate a,c diamide + [Reduced NADPH---hemoprotein reductase] <=> 2 Triphosphate + 2 Adenosyl cobyrinate a,c diamide + [Oxidized NADPH---hemoprotein reductase] (R12184, EC 2.5.1.17). Catalysed by cob(I)alamin adenosyltransferase: mmab (115199807).
Coproporphyrin III => Fe-coproporphyrin III. Fe-coproporphyrin III + 2 H+ <=> Coproporphyrin III + Fe2+ (R11329, EC 4.99.1.9). Catalysed by protoporphyrin/coproporphyrin ferrochelatase: fech.
D-Fructose 6-phosphate => D-Mannose 6-phosphate. D-Mannose 6-phosphate <=> D-Fructose 6-phosphate (R00772, EC 5.3.1.8). Catalysed by mannose-6-phosphate isomerase: 115191562, 115197118.
D-Mannose 6-phosphate <=> D-Mannose 1-phosphate (R01818, EC 5.4.2.8). Catalysed by phosphomannomutase: 115171296, 115200024.
D-Mannose 1-phosphate => GDP-mannose. GTP + D-Mannose 1-phosphate <=> Diphosphate + GDP-mannose (R00885, EC 2.7.7.13). Catalysed by mannose-1-phosphate guanylyltransferase: gmppb (115149997), 115156109, 115160676.
Dihydropteroate => Dihydrofolate. ATP + Dihydropteroate + L-Glutamate <=> ADP + Orthophosphate + Dihydrofolate (R02237, EC 6.3.2.17). Catalysed by folylpolyglutamate synthase: fpgs (115160006), 115199926.
Dihydrofolate <=> Tetrahydrofolate. Tetrahydrofolate + NAD+ <=> Dihydrofolate + NADH + H+ (R00936, EC 1.5.1.3). Catalysed by dihydrofolate reductase: zgc:153031 (115152188), dhfr (115200563).
Dihydrofolate <=> Tetrahydrofolate. Tetrahydrofolate + NADP+ <=> Dihydrofolate + NADPH + H+ (R00939, EC 1.5.1.3). Catalysed by dihydrofolate reductase: zgc:153031, dhfr.
UDP-glucuronate => beta-D-Glucuronoside. UDP-glucuronate + ROH <=> UDP + beta-D-Glucuronoside (R01383, EC 2.4.1.17). Catalysed by glucuronosyltransferase: 115149535, 115153822, 115155904, 115156056, 115159965, 115167324, 115170273, ugt5g1 (115194347), 115197690.
beta-D-Glucuronoside => D-Glucuronate. H2O + beta-D-Glucuronoside <=> D-Glucuronate + Alcohol (R01478, EC 3.2.1.31). Catalysed by beta-glucuronidase: 115148427, gusb (115153890).
D-Glucuronate => L-Gulonate. L-Gulonate + NADP+ <=> D-Glucuronate + NADPH + H+ (R01481, EC 1.1.1.2). Catalysed by alcohol dehydrogenase (NADP+): 115158688, akr1a1b (115192262), akr1a1a (115200243).
2-Oxo-3-hydroxy-4-phosphobutanoate <=> O-Phospho-4-hydroxy-L-threonine. O-Phospho-4-hydroxy-L-threonine + 2-Oxoglutarate <=> 2-Oxo-3-hydroxy-4-phosphobutanoate + L-Glutamate (R05085, EC 2.6.1.52). Catalysed by phosphoserine aminotransferase: psat1 (115200666).
Pyridoxine phosphate => Pyridoxal phosphate. Pyridoxine phosphate + Oxygen <=> Hydrogen peroxide + Pyridoxal phosphate (R00278, EC 1.4.3.5). Catalysed by pyridoxamine 5'-phosphate oxidase: pnpo (115158542), 115201043.
Thiamin monophosphate => Thiamine. Thiamin monophosphate + H2O <=> Thiamine + Orthophosphate (R02135, EC 3.1.3.1). Catalysed by alkaline phosphatase: alp3 (115163619), 115207714.
Thiamine => Thiamin diphosphate. ATP + Thiamine <=> AMP + Thiamin diphosphate (R00619, EC 2.7.6.2). Catalysed by thiamine pyrophosphokinase: tpk1 (115152134).
L-Valine <=> 3-Methyl-2-oxobutanoic acid. L-Valine + 2-Oxoglutarate <=> 3-Methyl-2-oxobutanoic acid + L-Glutamate (R01214, EC 2.6.1.42). Catalysed by branched-chain amino acid aminotransferase: 115171474, bcat1 (115180416), 115198782, 115203019.
3-Aminopropanal => beta-Alanine. 3-Aminopropanal + NAD+ + H2O <=> beta-Alanine + NADH + H+ (R00904, EC 1.2.1.3). Catalysed by aldehyde dehydrogenase (NAD+): 115154983, 115163802, 115163804, aldh16a1 (115170831), 115176642, 115182238, 115205493, 115205494, 115205496, 115205497, 115206671.
Octanoyl-[acp] => [Lipoyl-carrier protein E2]-N6-octanoyl-L-lysine. Octanoyl-[acp] + Lipoyl-carrier protein E2 <=> [Lipoyl-carrier protein E2]-N6-octanoyl-L-lysine + Acyl-carrier protein (R12427, EC 2.3.1.181). Catalysed by lipoyltransferase 1: lipt1.
7,8-Dihydroneopterin 3'-triphosphate => 7,8-Dihydroneopterin. 7,8-Dihydroneopterin 3'-triphosphate + 3 H2O <=> 7,8-Dihydroneopterin + 3 Orthophosphate (R04620, EC 3.1.3.1). Catalysed by alkaline phosphatase: alp3, 115207714.
Phylloquinol => Vitamin K1 epoxide. Gla protein + Vitamin K1 epoxide + H2O <=> Gla protein precursor + Phylloquinol + CO2 + Oxygen (R05144, EC 4.1.1.90). Catalysed by vitamin K-dependent gamma-carboxylase: ggcx (115204185).
Vitamin K1 epoxide => Phylloquinone. Phylloquinone + Oxidized dithiothreitol + H2O <=> Vitamin K1 epoxide + Dithiothreitol (R03511, EC 1.17.4.4). Catalysed by vitamin-K-epoxide reductase (warfarin-sensitive): vkorc1l1 (115148425), vkorc1 (115193702).
Heme => Heme O. Heme + H2O + trans,trans-Farnesyl diphosphate <=> Heme O + Diphosphate (R07411, EC 2.5.1.141). Catalysed by heme o synthase: cox10 (115201440).
Heme O => Heme A. Heme O + H2O + 2 Acceptor <=> Heme A + 2 Reduced acceptor (R07412, EC 1.17.99.9). Catalysed by heme a synthase: cox15 (115152987).
GTP => 7,8-Dihydroneopterin 3'-triphosphate. GTP + H2O <=> 7,8-Dihydroneopterin 3'-triphosphate + Formate (R00424, EC 3.5.4.16). Catalysed by GTP cyclohydrolase IA: 115153067, 115153069, 115162624, gch1 (115172188), gch2 (115201183).
7,8-Dihydroneopterin 3'-triphosphate => 6-Pyruvoyltetrahydropterin. 7,8-Dihydroneopterin 3'-triphosphate <=> 6-Pyruvoyltetrahydropterin + Triphosphate (R04286, EC 4.2.3.12). Catalysed by 6-pyruvoyltetrahydropterin/6-carboxytetrahydropterin synthase: pts (115201281).
6-Pyruvoyltetrahydropterin => Tetrahydrobiopterin. Tetrahydrobiopterin + 2 NADP+ <=> 6-Pyruvoyltetrahydropterin + 2 NADPH + 2 H+ (R08208, EC 1.1.1.153). Catalysed by sepiapterin reductase: 115204111.
Menaquinol => 2,3-Epoxymenaquinone. 2,3-Epoxymenaquinone + Gla protein + H2O <=> Menaquinol + Gla protein precursor + CO2 + Oxygen (R09991, EC 4.1.1.90). Catalysed by vitamin K-dependent gamma-carboxylase: ggcx.
2,3-Epoxymenaquinone => Menaquinone. 2,3-Epoxymenaquinone + Dithiothreitol <=> Menaquinone + Oxidized dithiothreitol + H2O (R09992, EC 1.17.4.4). Catalysed by vitamin-K-epoxide reductase (warfarin-sensitive): vkorc1l1, vkorc1.
Dihydrofolate <=> Folate. Dihydrofolate + NAD+ <=> Folate + NADH + H+ (R02235, EC 1.5.1.3). Catalysed by dihydrofolate reductase: zgc:153031, dhfr.
Folate => Tetrahydrofolate. Tetrahydrofolate + 2 NAD+ <=> Folate + 2 NADH + 2 H+ (R00937, EC 1.5.1.3). Catalysed by dihydrofolate reductase: zgc:153031, dhfr.
Tetrahydrofolate <=> THF-L-glutamate. ATP + Tetrahydrofolate + L-Glutamate <=> ADP + Orthophosphate + THF-L-glutamate (R00942, EC 6.3.2.17). Catalysed by folylpolyglutamate synthase: fpgs, 115199926.
Folate => Tetrahydrofolate. Tetrahydrofolate + 2 NADP+ <=> Folate + 2 NADPH + 2 H+ (R00940, EC 1.5.1.3). Catalysed by dihydrofolate reductase: zgc:153031, dhfr.
Dihydrofolate <=> Folate. Dihydrofolate + NADP+ <=> Folate + NADPH + H+ (R02236, EC 1.5.1.3). Catalysed by dihydrofolate reductase: zgc:153031, dhfr.
Enzyme N6-(dihydrolipoyl)lysine <=> Enzyme N6-(lipoyl)lysine. Enzyme N6-(dihydrolipoyl)lysine + NAD+ <=> Enzyme N6-(lipoyl)lysine + NADH + H+ (R07618, EC 1.8.1.4). Catalysed by dihydrolipoyl dehydrogenase: 115192726, 115197019.
beta-Carotene => Retinal. beta-Carotene + Oxygen <=> 2 Retinal (R00032, EC 1.13.11.63). Catalysed by beta-carotene 15,15'-dioxygenase: bco1l (115167281), bco1 (115167282).
Pyridoxal <=> Pyridoxal phosphate. Pyridoxal phosphate + H2O <=> Pyridoxal + Orthophosphate (R00173, EC 3.1.3.74). Catalysed by pyridoxal phosphatase: pdxp (115159086).
Pyridoxal <=> Pyridoxal phosphate. ATP + Pyridoxal <=> ADP + Pyridoxal phosphate (R00174, EC 2.7.1.35). Catalysed by pyridoxine kinase: 115195947.
L-Methionine => S-Adenosyl-L-methionine. Orthophosphate + Diphosphate + S-Adenosyl-L-methionine <=> ATP + L-Methionine + H2O (R00177, EC 2.5.1.6). Catalysed by S-adenosylmethionine synthetase: mat2al (115149311), 115153383, mat2b (115153920), 115158965, 115159444, 115164459, 115193555, 115200178, mat2aa (115204189).
Nicotinate => Nicotinate D-ribonucleotide. Nicotinate D-ribonucleotide + Diphosphate + ADP + Orthophosphate <=> Nicotinate + 5-Phospho-alpha-D-ribose 1-diphosphate + ATP + H2O + H+ (R01724, EC 6.3.4.21). Catalysed by nicotinate phosphoribosyltransferase: naprt (115158662).
Cob(I)alamin => Cobamide coenzyme. ATP + Cob(I)alamin <=> Triphosphate + Cobamide coenzyme (R01492, EC 2.5.1.17). Catalysed by cob(I)alamin adenosyltransferase: mmab.
Pyridoxine <=> Pyridoxine phosphate. ATP + Pyridoxine <=> ADP + Pyridoxine phosphate (R01909, EC 2.7.1.35). Catalysed by pyridoxine kinase: 115195947.
Pyridoxine <=> Pyridoxine phosphate. Pyridoxine + Orthophosphate <=> Pyridoxine phosphate + H2O (R01911, EC 3.1.3.74). Catalysed by pyridoxal phosphatase: pdxp.
3-(4-Hydroxyphenyl)pyruvate => Homogentisate. 3-(4-Hydroxyphenyl)pyruvate + Oxygen <=> Homogentisate + CO2 (R02521, EC 1.13.11.27). Catalysed by 4-hydroxyphenylpyruvate dioxygenase: hpda (115153895), 115164623, 115200016.
L-Cysteine => [Enzyme]-S-sulfanylcysteine. [Enzyme]-cysteine + L-Cysteine <=> [Enzyme]-S-sulfanylcysteine + L-Alanine (R07460, EC 2.8.1.7). Catalysed by cysteine desulfurase: nfs1 (115151106).
Retinol <=> Retinal. Retinol + NADP+ <=> Retinal + NADPH + H+ (R08379, EC 1.1.1.300). Catalysed by retinol dehydrogenase 13: rdh13 (115159790).
7,8-Dihydrobiopterin => Tetrahydrobiopterin. Tetrahydrobiopterin + NADP+ <=> 7,8-Dihydrobiopterin + NADPH + H+ (R11765, EC 1.5.1.3). Catalysed by dihydrofolate reductase: zgc:153031, dhfr.
THF-polyglutamate <=> THF-polyglutamate. ATP + THF-polyglutamate(n) + L-Glutamate <=> ADP + Orthophosphate + THF-polyglutamate(n+1) (R04241, EC 6.3.2.17). Catalysed by folylpolyglutamate synthase: fpgs, 115199926.

The pathway described above: Biosynthesis of cofactors - Salmo trutta (river trout)
KEGG pathway stru01240
Class: Pathway map

Modules complete in this genome
Ubiquinone biosynthesis, eukaryotes, 4-hydroxybenzoate + polyprenyl-PP => ubiquinone (M00128)
Adenine ribonucleotide biosynthesis, IMP => ADP,ATP (M00049)
Pyrimidine ribonucleotide biosynthesis, UMP => UDP/UTP,CDP/CTP (M00052)
C1-unit interconversion, eukaryotes (M00141)
Glutathione biosynthesis, glutamate => glutathione (M00118)
Coenzyme A biosynthesis, pantothenate => CoA (M00120)
Heme biosynthesis, animals and fungi, glycine => heme (M00868)
Tetrahydrobiopterin biosynthesis, GTP => BH4 (M00842)
Molybdenum cofactor biosynthesis, GTP => molybdenum cofactor (M00880)
NAD biosynthesis, tryptophan => quinolinate => NAD (M00912)
